Teichoic acid biosynthesis - Microcystis sp. BLCC-F210
KEGG pathway mibl00552
Organism: Microcystis sp. BLCC-F210 (Prokaryotes > Bacteria > Cyanobacteriota > Microcystis)
Derived from the reference map by orthology, which does not show that the pathway is active here.
Only part of this genome's gene assignments is listed here.
Class: Metabolism > Glycan biosynthesis and metabolism

Genes
ACE3JL_15820: LCP family protein [K01005; EC 2.7.8.-]
